Path2Models BMID000000140983: Fatty acid biosynthesis
Organism: Escherichia coli (strain K12 / MC4100 / BW2952)
43 reactions and 14 genes.
The model assigns no subsystems; reactions are grouped by the KEGG pathway of their KEGG reaction, so a group may be only a fragment of its pathway. Arrows are two-way because the pipeline did not curate directions.

- H(+) + NADH(2-) + (2E)-Octadecenoyl-[acp] ⇌ Octadecanoyl-[acyl-carrier protein] + NAD(+) in the intracellular. R07765 (EC 1.3.1.93), encoded by BWG_1120.
- H(+) + NADH(2-) + trans-Hexadec-2-enoyl-[acp] ⇌ NAD(+) + palmitoyl-[acyl-carrier protein] in the intracellular. Hexadecanoyl-[acyl-carrier protein]:malonyl-CoA C-acyltransferase(decarboxylating, oxoacyl- and enoyl-reducing) (EC 1.3.1.9, 2.3.1.86), encoded by BWG_1120.
- CO(2) + 3-Oxostearoyl-[acp] + holo-[acyl-carrier protein] ⇌ carboxyacetyl-[acyl-carrier protein] + palmitoyl-[acyl-carrier protein] in the intracellular. R07762 (EC 2.3.1.179, 2.3.1.199, 2.3.1.41), encoded by BWG_0943 or BWG_2097.
- H(+) + trans-Hexadec-2-enoyl-[acp] + NADPH ⇌ NADP(+) + palmitoyl-[acyl-carrier protein] in the intracellular. Hexadecanoyl-[acyl-carrier protein:malonyl-CoA C-acyltransferase(decarboxylating, oxoacyl- and enoyl-reducing and thioester-hydrolysing) (EC 1.3.1.10, 2.3.1.85), encoded by BWG_1120.
- H(+) + 3-Oxostearoyl-[acp] + NADPH ⇌ 3-Hydroxyoctadecanoyl-[acp] + NADP(+) in the intracellular. R07763 (EC 1.1.1.100), encoded by BWG_0941.
- H2O + (2E)-Octadecenoyl-[acp] ⇌ 3-Hydroxyoctadecanoyl-[acp] in the intracellular. R07764 (EC 4.2.1.134), encoded by BWG_0172.
- H(+) + 3-oxopalmitoyl-[acyl-carrier protein] + NADPH ⇌ (3R)-3-Hydroxypalmitoyl-[acyl-carrier protein] + NADP(+) in the intracellular. (3R)-3-Hydroxypalmitoyl-[acyl-carrier-protein]:NADP+ oxidoreductase (EC 1.1.1.100, 2.3.1.85, 2.3.1.86), encoded by BWG_0941.
- H2O + trans-Hexadec-2-enoyl-[acp] ⇌ (3R)-3-Hydroxypalmitoyl-[acyl-carrier protein] in the intracellular. (3R)-3-Hydroxypalmitoyl-[acyl-carrier-protein] hydro-lyase (EC 2.3.1.85, 2.3.1.86, 4.2.1.59, 4.2.1.61), encoded by BWG_0172 or BWG_0806.
- H(+) + 3-Oxotetradecanoyl-[acp] + NADPH ⇌ (3R)-3-Hydroxytetradecanoyl-[acyl-carrier protein] + NADP(+) in the intracellular. (3R)-3-Hydroxytetradecanoyl-[acyl-carrier-protein]:NADP+ oxidoreductase (EC 1.1.1.100, 2.3.1.85, 2.3.1.86), encoded by BWG_0941.
- H2O + trans-Tetradec-2-enoyl-[acp] ⇌ (3R)-3-Hydroxytetradecanoyl-[acyl-carrier protein] in the intracellular. (3R)-3-Hydroxypalmitoyl-[acyl-carrier-protein] hydro-lyase (EC 2.3.1.85, 2.3.1.86, 4.2.1.59, 4.2.1.61), encoded by BWG_0172 or BWG_0806.
- H(+) + 3-Oxododecanoyl-[acp] + NADPH ⇌ (R)-3-Hydroxydodecanoyl-[acp] + NADP(+) in the intracellular. (3R)-3-Hydroxydodecanoyl-[acyl-carrier-protein]:NADP+ oxidoreductase (EC 1.1.1.100, 2.3.1.85, 2.3.1.86), encoded by BWG_0941.
- H2O + trans-Dodec-2-enoyl-[acp] ⇌ (R)-3-Hydroxydodecanoyl-[acp] in the intracellular. (3R)-3-Hydroxybutanoyl-[acyl-carrier-protein] hydro-lyase (EC 2.3.1.85, 2.3.1.86, 4.2.1.58, 4.2.1.59, 4.2.1.60, 4.2.1.61), encoded by BWG_0172 or BWG_0806.
- H(+) + 3-Oxodecanoyl-[acp] + NADPH ⇌ (3R)-3-Hydroxydecanoyl-[acyl-carrier protein] + NADP(+) in the intracellular. (3R)-3-Hydroxydecanoyl-[acyl-carrier-protein]:NADP+ oxidoreductase (EC 1.1.1.100, 2.3.1.85, 2.3.1.86), encoded by BWG_0941.
- H2O + trans-Dec-2-enoyl-[acp] ⇌ (3R)-3-Hydroxydecanoyl-[acyl-carrier protein] in the intracellular. (3R)-3-Hydroxybutanoyl-[acyl-carrier-protein] hydro-lyase (EC 2.3.1.85, 2.3.1.86, 4.2.1.58, 4.2.1.59, 4.2.1.60, 4.2.1.61), encoded by BWG_0172 or BWG_0806.
- H(+) + 3-Oxooctanoyl-[acp] + NADPH ⇌ (3R)-3-Hydroxyoctanoyl-[acyl-carrier protein] + NADP(+) in the intracellular. (3R)-3-Hydroxyoctanoyl-[acyl-carrier-protein]:NADP+ oxidoreductase (EC 1.1.1.100, 2.3.1.85, 2.3.1.86), encoded by BWG_0941.
- H2O + trans-Oct-2-enoyl-[acp] ⇌ (3R)-3-Hydroxyoctanoyl-[acyl-carrier protein] in the intracellular. (3R)-3-Hydroxybutanoyl-[acyl-carrier-protein] hydro-lyase (EC 2.3.1.85, 2.3.1.86, 4.2.1.58, 4.2.1.59, 4.2.1.61), encoded by BWG_0172 or BWG_0806.
- H(+) + 3-Oxohexanoyl-[acp] + NADPH ⇌ (R)-3-Hydroxyhexanoyl-[acp] + NADP(+) in the intracellular. (3R)-3-Hydroxyhexanoyl-[acyl-carrier-protein]:NADP+ oxidoreductase (EC 1.1.1.100, 2.3.1.85, 2.3.1.86), encoded by BWG_0941.
- H2O + trans-Hex-2-enoyl-[acp] ⇌ (R)-3-Hydroxyhexanoyl-[acp] in the intracellular. (3R)-3-Hydroxybutanoyl-[acyl-carrier-protein] hydro-lyase (EC 2.3.1.85, 2.3.1.86, 4.2.1.58, 4.2.1.59), encoded by BWG_0172 or BWG_0806.
- H(+) + acetoacetyl-[acyl-carrier protein] + NADPH ⇌ NADP(+) + (3R)-3-Hydroxybutanoyl-[acyl-carrier protein] in the intracellular. (3R)-3-Hydroxybutanoyl-[acyl-carrier protein]:NADP+ oxidoreductase (EC 1.1.1.100, 2.3.1.85, 2.3.1.86), encoded by BWG_0941.
- H2O + But-2-enoyl-[acyl-carrier protein] ⇌ (3R)-3-Hydroxybutanoyl-[acyl-carrier protein] in the intracellular. (3R)-3-Hydroxybutanoyl-[acyl-carrier-protein] hydro-lyase (EC 4.2.1.58, 4.2.1.59), encoded by BWG_0172 or BWG_0806.
- H(+) + trans-Tetradec-2-enoyl-[acp] + NADPH ⇌ NADP(+) + myristoyl-[acyl-carrier protein] in the intracellular. Tetradecanoyl-[acyl-carrier protein]:malonyl-CoA C-acyltransferase(decarboxylating, oxoacyl- and enoyl-reducing and thioester-hydrolysing) (EC 1.3.1.10, 2.3.1.85), encoded by BWG_1120.
- CO(2) + 3-oxopalmitoyl-[acyl-carrier protein] + holo-[acyl-carrier protein] ⇌ carboxyacetyl-[acyl-carrier protein] + myristoyl-[acyl-carrier protein] in the intracellular. Tetradecanoyl-[acyl-carrier protein]:malonyl-[acyl-carrier-protein] C-acyltransferase (decarboxylating) (EC 2.3.1.179, 2.3.1.180, 2.3.1.41, 2.3.1.85, 2.3.1.86), encoded by BWG_0943 or BWG_2097.
- acetyl-[acyl-carrier protein] + carboxyacetyl-[acyl-carrier protein] ⇌ acetoacetyl-[acyl-carrier protein] + CO(2) + holo-[acyl-carrier protein] in the intracellular. Acyl-[acyl-carrier-protein]:malonyl-[acyl-carrier-protein] C-acyltransferase (decarboxylating) (EC 2.3.1.179, 2.3.1.180, 2.3.1.41, 2.3.1.85, 2.3.1.86), encoded by BWG_0939 or BWG_2097 or BWG_0943.
- CoA + acetyl-[acyl-carrier protein] ⇌ acetyl-CoA(4-) + holo-[acyl-carrier protein] in the intracellular. acetyl-CoA:[acyl-carrier-protein] S-acetyltransferase (EC 2.3.1.179, 2.3.1.180, 2.3.1.38, 2.3.1.41, 2.3.1.85, 2.3.1.86), encoded by BWG_0939.
- CO(2) + 3-Oxotetradecanoyl-[acp] + holo-[acyl-carrier protein] ⇌ carboxyacetyl-[acyl-carrier protein] + a dodecanoyl-[acp] in the intracellular. dodecanoyl-[acyl-carrier-protein]:malonyl-[acyl-carrier-protein] C-acyltransferase (decarboxylating) (EC 2.3.1.179, 2.3.1.180, 2.3.1.41, 2.3.1.85, 2.3.1.86), encoded by BWG_0943 or BWG_2097.
- H(+) + NADH(2-) + trans-Dodec-2-enoyl-[acp] ⇌ a dodecanoyl-[acp] + NAD(+) in the intracellular. Dodecanoyl-[acyl-carrier protein]:malonyl-CoA C-acyltransferase(decarboxylating, oxoacyl- and enoyl-reducing) (EC 1.3.1.9, 2.3.1.86), encoded by BWG_1120.
- H(+) + trans-Dodec-2-enoyl-[acp] + NADPH ⇌ NADP(+) + a dodecanoyl-[acp] in the intracellular. Dodecanoyl-[acyl-carrier protein]: malonyl-CoA C-acyltransferase(decarboxylating, oxoacyl- and enoyl-reducing and thioester-hydrolysing) (EC 1.3.1.10, 2.3.1.85), encoded by BWG_1120.
- H(+) + trans-Dec-2-enoyl-[acp] + NADPH ⇌ decanoyl-[acyl-carrier protein] + NADP(+) in the intracellular. Decanoyl-[acyl-carrier protein]:malonyl-CoA C-acyltransferase(decarboxylating, oxoacyl- and enoyl-reducing and thioester-hydrolysing) (EC 1.3.1.10, 2.3.1.85), encoded by BWG_1120.
- CO(2) + 3-Oxododecanoyl-[acp] + holo-[acyl-carrier protein] ⇌ decanoyl-[acyl-carrier protein] + carboxyacetyl-[acyl-carrier protein] in the intracellular. Decanoyl-[acyl-carrier protein]:malonyl-[acyl-carrier-protein] C-acyltransferase (decarboxylating) (EC 2.3.1.179, 2.3.1.180, 2.3.1.41, 2.3.1.85, 2.3.1.86), encoded by BWG_0943 or BWG_2097.
- H(+) + NADH(2-) + trans-Dec-2-enoyl-[acp] ⇌ decanoyl-[acyl-carrier protein] + NAD(+) in the intracellular. Decanoyl-[acyl-carrier protein]:malonyl-CoA C-acyltransferase(decarboxylating, oxoacyl- and enoyl-reducing) (EC 1.3.1.9, 2.3.1.86), encoded by BWG_1120.
- H(+) + NADH(2-) + trans-Tetradec-2-enoyl-[acp] ⇌ myristoyl-[acyl-carrier protein] + NAD(+) in the intracellular. Tetradecanoyl-[acyl-carrier protein]:malonyl-CoA C-acyltransferase(decarboxylating, oxoacyl- and enoyl-reducing) (EC 1.3.1.9, 2.3.1.86), encoded by BWG_1120.
- H(+) + NADH(2-) + trans-Oct-2-enoyl-[acp] ⇌ NAD(+) + octanoyl-[acyl-carrier protein] in the intracellular. Octanoyl-[acyl-carrier protein]:malonyl-CoA C-acyltransferase(decarboxylating, oxoacyl- and enoyl-reducing) (EC 1.3.1.9, 2.3.1.86), encoded by BWG_1120.
- H(+) + NADH(2-) + trans-Hex-2-enoyl-[acp] ⇌ Hexanoyl-[acp] + NAD(+) in the intracellular. Hexanoyl-[acyl-carrier protein]:malonyl-CoA C-acyltransferase(decarboxylating, oxoacyl- and enoyl-reducing) (EC 1.3.1.9, 2.3.1.86), encoded by BWG_1120.
- CO(2) + 3-Oxooctanoyl-[acp] + holo-[acyl-carrier protein] ⇌ carboxyacetyl-[acyl-carrier protein] + Hexanoyl-[acp] in the intracellular. hexanoyl-[acyl-carrier protein]:malonyl-[acyl-carrier-protein] C-acyltransferase (decarboxylating) (EC 2.3.1.179, 2.3.1.180, 2.3.1.41, 2.3.1.85, 2.3.1.86), encoded by BWG_0943 or BWG_2097.
- H(+) + trans-Hex-2-enoyl-[acp] + NADPH ⇌ Hexanoyl-[acp] + NADP(+) in the intracellular. Hexanoyl-[acyl-carrier protein]:oxoacyl- and enoyl-reducing and thioester-hydrolysing) (EC 1.3.1.10, 2.3.1.85), encoded by BWG_1120.
- H(+) + trans-Oct-2-enoyl-[acp] + NADPH ⇌ NADP(+) + octanoyl-[acyl-carrier protein] in the intracellular. Octanoyl-[acyl-carrier protein]:malonyl-CoA C-acyltransferase(decarboxylating, oxoacyl- and enoyl-reducing and thioester-hydrolysing) (EC 1.3.1.10, 2.3.1.85), encoded by BWG_1120.
- H(+) + But-2-enoyl-[acyl-carrier protein] + NADPH ⇌ Butyryl-[acp] + NADP(+) in the intracellular. Butyryl-[acyl-carrier protein]:malonyl-CoA C-acyltransferase(decarboxylating, oxoacyl- and enoyl-reducing and thioester-hydrolysing) (EC 1.3.1.10), encoded by BWG_1120.
- CO(2) + 3-Oxohexanoyl-[acp] + holo-[acyl-carrier protein] ⇌ carboxyacetyl-[acyl-carrier protein] + Butyryl-[acp] in the intracellular. butyryl-[acyl-carrier protein]:malonyl-[acyl-carrier-protein] C-acyltransferase (decarboxylating) (EC 2.3.1.179, 2.3.1.180, 2.3.1.41, 2.3.1.85, 2.3.1.86), encoded by BWG_0943 or BWG_2097.
- H(+) + NADH(2-) + But-2-enoyl-[acyl-carrier protein] ⇌ Butyryl-[acp] + NAD(+) in the intracellular. Butyryl-[acyl-carrier protein]:malonyl-CoA C-acyltransferase(decarboxylating, oxoacyl- and enoyl-reducing) (EC 1.3.1.9, 2.3.1.86), encoded by BWG_1120.
- CO(2) + 3-Oxodecanoyl-[acp] + holo-[acyl-carrier protein] ⇌ carboxyacetyl-[acyl-carrier protein] + octanoyl-[acyl-carrier protein] in the intracellular. Octanoyl-[acyl-carrier protein]:malonyl-[acyl-carrier-protein] C-acyltransferase (decarboxylating) (EC 2.3.1.179, 2.3.1.180, 2.3.1.41, 2.3.1.85, 2.3.1.86), encoded by BWG_0943 or BWG_2097.
- CoA + carboxyacetyl-[acyl-carrier protein] ⇌ malonyl-CoA(5-) + holo-[acyl-carrier protein] in the intracellular. Malonyl-CoA:[acyl-carrier-protein] S-malonyltransferase (EC 2.3.1.0, 2.3.1.39, 2.3.1.85, 2.3.1.86), encoded by BWG_0940.
- H(+) + malonyl-CoA(5-) + ADP + phosphate ⇌ acetyl-CoA(4-) + ATP + bicarbonate in the intracellular. Acetyl-CoA:carbon-dioxide ligase (ADP-forming) (EC 6.4.1.2), encoded by BWG_0177 or BWG_2090 or BWG_2954 or BWG_2955.
- diphosphate(3-) + AMP + palmitoyl-CoA ⇌ palmitate + CoA + ATP in the intracellular. Palmitate:CoA ligase (AMP-forming) (EC 6.2.1.12, 6.2.1.3), encoded by BWG_1618 or MetaCyc_GI18_1668_MONOMER.

Genes: BWG_1120, BWG_0172, BWG_0943, BWG_2097, BWG_0941, BWG_0939, BWG_0806, BWG_0940, BWG_1618, MetaCyc_GI18_1668_MONOMER, BWG_0177, BWG_2090, BWG_2954, BWG_2955